pentose phosphate pathway (partial) in Roseburia inulinivorans DSM 16841
Subsystem of Generated by homology with MetaCyc database (JunGeng/Microbiota-D3), a genome-scale metabolic model of Roseburia inulinivorans DSM 16841. It holds 3 reactions and 2 genes.

1. ribulose-phosphate 3-epimerase;ribulose phosphate 3-epimerase;pentose-5-phosphate 3-epimerase, EC 5.1.3.1
   D-ribulose 5-phosphate <-> D-xylulose 5-phosphate  (system)
   Genes: rpe
   Rhea 13680; KEGG R01529

2. transketolase;D-fructose 6-phosphate:D-glyceraldehyde-3-phosphate glycolaldehydetransferase, EC 2.2.1.1
   D-erythrose 4-phosphate + D-xylulose 5-phosphate <-> beta-D-fructofuranose 6-phosphate + D-glyceraldehyde 3-phosphate  (system)
   Genes: LK408_RS06100
   Rhea 27629; KEGG R01830, R01067

3. transketolase;sedoheptulose-7-phosphate:D-glyceraldehyde-3-phosphate glycoaldehyde transferase, EC 2.2.1.1
   Sedoheptulose7-phosphate + D-glyceraldehyde 3-phosphate <-> ribose-5-phosphate + D-xylulose 5-phosphate  (system)
   Genes: LK408_RS06100
   Rhea 10511; KEGG R01641

Genes: LK408_RS06100, rpe